Nicotinate and nicotinamide metabolism in Levilactobacillus brevis EW
Subsystem of Lactobacillus_brevis_EW_SEED_model (opencobra/COBRA.papers), a genome-scale metabolic model of Levilactobacillus brevis EW. It holds 9 reactions and 7 genes.
The model file names no subsystems; reactions are grouped by the subsystem or pathway that their identifiers have in BiGG, VMH, KEGG or MetaCyc, so a group may be only a fragment of its pathway.

1. Nicotinate D-ribonucleotide phosphohydrolase (rxn02400_c0), EC 3.1.3.5
   H2O + Nicotinate ribonucleotide → Phosphate + Nicotinate D-ribonucleoside  (cytosol_0)
   Genes: LBLWJ_RS0107595

2. Nicotinate D-ribonucleoside:orthophosphate ribosyltransferase (rxn01647_c0), EC 2.4.2.1
   Phosphate + Nicotinate D-ribonucleoside ⇌ H+ + Niacin + Ribose 1-phosphate  (cytosol_0)
   Genes: LBLWJ_RS0112205

3. Nicotinate D ribonucleotide diphosphate phosphoribosyltransferase (rxn01265_c0), EC 2.4.2.11
   PPi + Nicotinate ribonucleotide ⇌ PRPP + Niacin  (cytosol_0)
   Genes: LBLWJ_RS0104810

4. N-Ribosylnicotinamide:orthophosphate ribosyltransferase (rxn01646_c0), EC 2.4.2.1
   Phosphate + N-Ribosylnicotinamide ⇌ H+ + Nicotinamide + Ribose 1-phosphate  (cytosol_0)
   Genes: LBLWJ_RS0112205

5. Nicotinamide amidohydrolase (rxn00938_c0), EC 3.5.1.19, 3.5.1.4
   H2O + Nicotinamide → NH3 + Niacin  (cytosol_0)
   Genes: LBLWJ_RS0106430

6. Nicotinamide ribonucleotide phosphohydrolase (rxn01670_c0), EC 3.1.3.5
   H2O + Nicotinamide ribonucleotide → Phosphate + N-Ribosylnicotinamide  (cytosol_0)
   Genes: LBLWJ_RS0107595

7. ATP:nicotinamide-nucleotide adenylyltransferase (rxn02155_c0), EC 2.7.7.1, 2.7.7.18
   ATP + Nicotinate ribonucleotide ⇌ PPi + Deamido-NAD  (cytosol_0)
   Genes: LBLWJ_RS0102245

8. deamido NAD plus ammonia ligase AMP forming (rxn00138_c0), EC 6.3.1.5, 6.3.5.1
   ATP + NH3 + Deamido-NAD → NAD + PPi + AMP + 2 H+  (cytosol_0)
   Genes: LBLWJ_RS0104805

9. ATP:NAD+ 2'-phosphotransferase (rxn00077_c0), EC 2.7.1.23
   ATP + NAD ⇌ NADP + ADP + H+  (cytosol_0)
   Genes: LBLWJ_RS0113095